AAA041L13 (joshamilton/Hamilton_acI_2017): Ubiquinone and other terpenoid-quinone biosynthesis
Organism: an organism or community that the file does not name
6 reactions and 6 genes.
The model file names no subsystems; reactions are grouped by the subsystem or pathway that their identifiers have in BiGG, VMH, KEGG or MetaCyc, so a group may be only a fragment of its pathway.

1. Chorismate hydroxymutase (rxn01258_c), EC 5.4.4.2, 5.4.99.6
   Chorismate ⇌ Isochorismate  (cytosol)
   Genes: AAA041L13_CDS_2042 or AAA041L13_CDS_2042

2. 2-succinyl-5-enolpyruvyl-6-hydroxy-3-cyclohexene-1-carboxylate (rxn11702_c), EC 2.2.1.9
   2-Oxoglutarate + Isochorismate → 2-Succinyl-5-enolpyruvyl-6-hydroxy-3-cyclohexene-1-carboxylate  (cytosol)
   Genes: AAA041L13_CDS_2043

3. L-Tyrosine:2-oxoglutarate aminotransferase (rxn00527_c), EC 2.6.1.1, 2.6.1.5, 2.6.1.57
   L-Tyrosine ⇌ p-hydroxyphenylpyruvate  (cytosol)
   Genes: AAA041L13_CDS_1550 and unknown gene

4. O-succinylbenzoate-CoA synthase (rxn02832_c), EC 4.2.1.113
   SHCHC → Succinylbenzoate  (cytosol)
   Genes: AAA041L13_CDS_2044

5. O-Succinylbenzoate:CoA ligase (AMP-forming) (rxn02831_c), EC 6.2.1.26
   Succinylbenzoate → Succinylbenzoyl-CoA  (cytosol)
   Genes: AAA041L13_CDS_2046

6. rxn05024 (rxn05024_c), EC 4.1.3.36
   Succinylbenzoyl-CoA → 1,4-Dihydroxy-2-naphthoyl-CoA  (cytosol)
   Genes: AAA041L13_CDS_2045